glycolysisI, gluconeogenesis, glycolysisIV(plantcytosol), formaldehydeassimilationIII(dihydroxyacetonecycle), Calvin-Benson-Basshamcycle in an organism or community that the file does not name
Subsystem of PlantCoreMetabolism v1.3.0 (NAMlab/PlantEd), a genome-scale metabolic model of an organism or community that the file does not name. It holds 12 reactions.

1. F16ALDOLASE-RXN:Fructose-bisphosphate aldolase, EC 4.1.2.13
   FRUCTOSE-16-DIPHOSPHATE ⇌ GAP + DIHYDROXY-ACETONE-PHOSPHATE  (plastid)

2. F16ALDOLASE-RXN:Fructose-bisphosphate aldolase, EC 4.1.2.13
   FRUCTOSE-16-DIPHOSPHATE ⇌ DIHYDROXY-ACETONE-PHOSPHATE + GAP  (cytoplasm)

3. PHOSGLYPHOS-RXN:Phosphoglycerate kinase, EC 2.7.2.3
   0.1 H+ + G3P + ATP ⇌ DPG + ADP  (plastid)

4. PHOSGLYPHOS-RXN:Phosphoglycerate kinase, EC 2.7.2.3
   0.15 H+ + G3P + ATP ⇌ DPG + ADP  (cytoplasm)

5. F16ALDOLASE-RXN:Fructose-bisphosphate aldolase, EC 4.1.2.13
   FRUCTOSE-16-DIPHOSPHATE ⇌ GAP + DIHYDROXY-ACETONE-PHOSPHATE  (plastid)

6. F16ALDOLASE-RXN:Fructose-bisphosphate aldolase, EC 4.1.2.13
   FRUCTOSE-16-DIPHOSPHATE ⇌ DIHYDROXY-ACETONE-PHOSPHATE + GAP  (cytoplasm)

7. PHOSGLYPHOS-RXN:Phosphoglycerate kinase, EC 2.7.2.3
   0.1 H+ + G3P + ATP ⇌ DPG + ADP  (plastid)

8. PHOSGLYPHOS-RXN:Phosphoglycerate kinase, EC 2.7.2.3
   0.15 H+ + G3P + ATP ⇌ DPG + ADP  (cytoplasm)

9. F16ALDOLASE-RXN:Fructose-bisphosphate aldolase, EC 4.1.2.13
   FRUCTOSE-16-DIPHOSPHATE ⇌ GAP + DIHYDROXY-ACETONE-PHOSPHATE  (plastid)

10. F16ALDOLASE-RXN:Fructose-bisphosphate aldolase, EC 4.1.2.13
   FRUCTOSE-16-DIPHOSPHATE ⇌ DIHYDROXY-ACETONE-PHOSPHATE + GAP  (cytoplasm)

11. PHOSGLYPHOS-RXN:Phosphoglycerate kinase, EC 2.7.2.3
   0.1 H+ + G3P + ATP ⇌ DPG + ADP  (plastid)

12. PHOSGLYPHOS-RXN:Phosphoglycerate kinase, EC 2.7.2.3
   0.15 H+ + G3P + ATP ⇌ DPG + ADP  (cytoplasm)